One subsystem of Enterobacter-Hormaechei (paromita98/RECONSTRUCTION-OF-GENOME-SCALE-METABOLIC-MODEL), a genome-scale metabolic model of Enterobacter hormaechei: 11 reactions and 10 genes.

reaction | equation | compartment | EC | gene rule | PMID
1-(5-phospho-D-ribosyl)-ATP:diphosphate phospho-alpha-D-ribosyl-transferase | ATP + PRPP → PPi + H+ + Phosphoribosyl-ATP | cytosol | 2.4.2.17 | NZ_CP035385_1_3053982_3054878 | -
Phosphoribosyl-ATP pyrophosphohydrolase | H2O + Phosphoribosyl-ATP → PPi + 2 H+ + Phosphoribosyl-AMP | cytosol | 3.6.1.31 | NZ_CP035385_1_3060392_3061000 | -
1-(5-phospho-D-ribosyl)-AMP 1,6-hydrolase | H2O + Phosphoribosyl-AMP ⇌ phosphoribosylformiminoaicar-phosphate | cytosol | 3.5.4.19 | NZ_CP035385_1_3060392_3061000 | -
N-(5'-Phospho-D-ribosylformimino)-5-amino-1- (5''-phospho-D-ribosyl)-4-imidazolecarboxamide ketol-isomerase | H+ + phosphoribosylformiminoaicar-phosphate ⇌ phosphoribulosylformimino-AICAR-phosphate | cytosol | 5.3.1.16 | NZ_CP035385_1_3058903_3059637 | -
Imidazole-glycerol-3-phosphate synthase | 2 H+ + L-Glutamate + D-erythro-imidazol-glycerol-phosphate + AICAR ⇌ L-Glutamine + phosphoribulosylformimino-AICAR-phosphate | cytosol | 4.3.2.10 | NZ_CP035385_1_3058313_3058900 and NZ_CP035385_1_3059622_3060395 | -
L-Histidinol-phosphate phosphohydrolase | H2O + L-histidinol-phosphate → Phosphate + L-Histidinol | cytosol | 3.1.3.15 | NZ_CP035385_1_3057246_3058310 | -
L-Histidinol:NAD+ oxidoreductase | H2O + 2 NAD + L-Histidinol → 3 H+ + 2 NADH + L-Histidine | cytosol | 1.1.1.23 | NZ_CP035385_1_3054887_3056188 or NZ_CP035385_1_3570661_3569414 or NZ_CP035385_1_3575599_3576843 | -
L-Histidinol:NAD+ oxidoreductase | NAD + L-Histidinol ⇌ H+ + NADH + L-Histidinal | cytosol | 1.1.1.23 | NZ_CP035385_1_3054887_3056188 or NZ_CP035385_1_3570661_3569414 or NZ_CP035385_1_3575599_3576843 | -
L-Histidinal:NAD+ oxidoreductase | H2O + NAD + L-Histidinal → 2 H+ + NADH + L-Histidine | cytosol | 1.1.1.23 | NZ_CP035385_1_3054887_3056188 or NZ_CP035385_1_3570661_3569414 or NZ_CP035385_1_3575599_3576843 | -
5-Amino-2-oxopentanoate:2-oxoglutarate aminotransferase | 2-Oxoglutarate + L-histidinol-phosphate ⇌ L-Glutamate + imidazole acetol-phosphate | cytosol | 2.6.1.9 | NZ_CP035385_1_3056188_3057234 | -
D-erythro-1-(Imidazol-4-yl)glycerol 3-phosphate hydro-lyase | D-erythro-imidazol-glycerol-phosphate → H2O + imidazole acetol-phosphate | cytosol | 4.2.1.19 | NZ_CP035385_1_3057246_3058310 | -

Subsystem: L-histidine biosynthesis